A KEGG organism pathway
Organism: Rickettsia slovaca 13-B (Prokaryotes > Bacteria > Alphaproteobacteria > Rickettsia)
Derived from the reference map by orthology, which does not show that the pathway is active here.

## Reaction sequence 1
1) UMP <=> UDP. ATP + UMP <=> ADP + UDP (R00158, EC 2.7.4.22). Catalysed by uridylate kinase: pyrH (Rsl_234).
2) UDP <=> UTP. ATP + UDP <=> ADP + UTP (R00156, EC 2.7.4.6). Catalysed by nucleoside-diphosphate kinase: ndk (Rsl_106).
3) UTP => CTP. ATP + UTP + Ammonia <=> ADP + Orthophosphate + CTP (R00571, EC 6.3.4.2). Catalysed by CTP synthase: pyrG (Rsl_613). Alternatively: ATP + UTP + L-Glutamine + H2O <=> ADP + Orthophosphate + CTP + L-Glutamate (R00573, EC 6.3.4.2). Catalysed by CTP synthase: pyrG.
4) CTP <=> CDP. ATP + CDP <=> ADP + CTP (R00570, EC 2.7.4.6). Catalysed by nucleoside-diphosphate kinase: ndk.

## Reaction sequence 2
1) Octanoyl-[acp] => [Lipoyl-carrier protein E2]-N6-octanoyl-L-lysine. Octanoyl-[acp] + Lipoyl-carrier protein E2 <=> [Lipoyl-carrier protein E2]-N6-octanoyl-L-lysine + Acyl-carrier protein (R12427, EC 2.3.1.181). Catalysed by lipoyl(octanoyl) transferase: lipB (Rsl_1549).
2) [Lipoyl-carrier protein E2]-N6-octanoyl-L-lysine => Enzyme N6-(dihydrolipoyl)lysine. [Lipoyl-carrier protein E2]-N6-octanoyl-L-lysine + [Fe-S] cluster scaffold protein carrying a [4Fe-4S]2+ cluster + 2 S-Adenosyl-L-methionine + 2 Reduced [2Fe-2S] ferredoxin + 8 H+ <=> Enzyme N6-(dihydrolipoyl)lysine + [Fe-S] cluster scaffold protein + 2 Hydrogen sulfide + 4 Fe2+ + 2 L-Methionine + 2 5'-Deoxyadenosine + 2 Oxidized [2Fe-2S] ferredoxin (R12423, EC 2.8.1.8). Catalysed by lipoyl synthase: lipA (Rsl_1319).
3) From the substrate of step 1: Octanoyl-[acp] => [Glycine cleavage system H]-N6-octanoyl-L-lysine. Octanoyl-[acp] + Glycine cleavage system H <=> [Glycine cleavage system H]-N6-octanoyl-L-lysine + Acyl-carrier protein (R12428, EC 2.3.1.181). Catalysed by lipoyl(octanoyl) transferase: lipB.
4) [Glycine cleavage system H]-N6-octanoyl-L-lysine => Dihydrolipoylprotein. [Glycine cleavage system H]-N6-octanoyl-L-lysine + [Fe-S] cluster scaffold protein carrying a [4Fe-4S]2+ cluster + 2 S-Adenosyl-L-methionine + 2 Reduced [2Fe-2S] ferredoxin + 8 H+ <=> Dihydrolipoylprotein + [Fe-S] cluster scaffold protein + 2 Hydrogen sulfide + 4 Fe2+ + 2 L-Methionine + 2 5'-Deoxyadenosine + 2 Oxidized [2Fe-2S] ferredoxin (R12424, EC 2.8.1.8). Catalysed by lipoyl synthase: lipA.

## Reaction sequence 3 (genes listed for only part of it)
1) Malonyl-[acyl-carrier protein] => Malonyl-[acp] methyl ester. Reaction R09543. No gene is listed for this step.
2) Malonyl-[acp] methyl ester => 3-Ketoglutaryl-[acp] methyl ester. Malonyl-[acp] methyl ester + Malonyl-[acyl-carrier protein] <=> 3-Ketoglutaryl-[acp] methyl ester + CO2 + Acyl-carrier protein (R10115, EC 2.3.1.179). Catalysed by 3-oxoacyl-[acyl-carrier-protein] synthase II: fabF (Rsl_1358).
3) 3-Ketoglutaryl-[acp] methyl ester => 3-Hydroxyglutaryl-[acp] methyl ester. 3-Ketoglutaryl-[acp] methyl ester + NADPH + H+ <=> 3-Hydroxyglutaryl-[acp] methyl ester + NADP+ (R10116, EC 1.1.1.100). Catalysed by 3-oxoacyl-[acyl-carrier protein] reductase: fabG (Rsl_1356).
4) 3-Hydroxyglutaryl-[acp] methyl ester => Enoylglutaryl-[acp] methyl ester. 3-Hydroxyglutaryl-[acp] methyl ester <=> Enoylglutaryl-[acp] methyl ester + H2O (R10117, EC 4.2.1.59). Catalysed by 3-hydroxyacyl-[acyl-carrier-protein] dehydratase: fabZ (Rsl_8).
5) Enoylglutaryl-[acp] methyl ester => Glutaryl-[acp] methyl ester. Enoylglutaryl-[acp] methyl ester + NADPH + H+ <=> Glutaryl-[acp] methyl ester + NADP+ (R10118, EC 1.3.1.10). Catalysed by enoyl-[acyl-carrier protein] reductase I: fabI (Rsl_580).
6) Glutaryl-[acp] methyl ester => 3-Ketopimeloyl-[acp] methyl ester. Glutaryl-[acp] methyl ester + Malonyl-[acyl-carrier protein] <=> 3-Ketopimeloyl-[acp] methyl ester + CO2 + Acyl-carrier protein (R10119, EC 2.3.1.179). Catalysed by 3-oxoacyl-[acyl-carrier-protein] synthase II: fabF.
7) 3-Ketopimeloyl-[acp] methyl ester => 3-Hydroxypimeloyl-[acp] methyl ester. 3-Ketopimeloyl-[acp] methyl ester + NADPH + H+ <=> 3-Hydroxypimeloyl-[acp] methyl ester + NADP+ (R10120, EC 1.1.1.100). Catalysed by 3-oxoacyl-[acyl-carrier protein] reductase: fabG.
8) 3-Hydroxypimeloyl-[acp] methyl ester => Enoylpimeloyl-[acp] methyl ester. 3-Hydroxypimeloyl-[acp] methyl ester <=> Enoylpimeloyl-[acp] methyl ester + H2O (R10121, EC 4.2.1.59). Catalysed by 3-hydroxyacyl-[acyl-carrier-protein] dehydratase: fabZ.
9) Enoylpimeloyl-[acp] methyl ester => Pimeloyl-[acyl-carrier protein] methyl ester. Enoylpimeloyl-[acp] methyl ester + NADPH + H+ <=> Pimeloyl-[acyl-carrier protein] methyl ester + NADP+ (R10122, EC 1.3.1.10). Catalysed by enoyl-[acyl-carrier protein] reductase I: fabI.
10) Pimeloyl-[acyl-carrier protein] methyl ester => Pimeloyl-[acyl-carrier protein]. Reaction R09725. No gene is listed for this step.

## Reaction sequence 4 (genes listed for only part of it)
1) Chorismate <=> 4-Hydroxybenzoate. Reaction R01302. No gene is listed for this step.
2) 4-Hydroxybenzoate + all-trans-Polyprenyl diphosphate => 4-Hydroxy-3-polyprenylbenzoate. all-trans-Polyprenyl diphosphate + 4-Hydroxybenzoate <=> 4-Hydroxy-3-polyprenylbenzoate + Diphosphate (R05000, EC 2.5.1.39). Catalysed by 4-hydroxybenzoate polyprenyltransferase: ubiA (Rsl_1214).
3) 4-Hydroxy-3-polyprenylbenzoate => 2-Polyprenylphenol. 2-Polyprenylphenol + CO2 <=> 4-Hydroxy-3-polyprenylbenzoate (R04985, EC 4.1.1.98). Catalysed by 4-hydroxy-3-polyprenylbenzoate decarboxylase: ubiD (Rsl_1451); flavin prenyltransferase: ubiX (Rsl_921).
4) 2-Polyprenylphenol => 2-Polyprenyl-6-hydroxyphenol. Reaction R08768. No gene is listed for this step.
5) 2-Polyprenyl-6-hydroxyphenol => 2-Polyprenyl-6-methoxyphenol. 2-Polyprenyl-6-hydroxyphenol + S-Adenosyl-L-methionine <=> 2-Polyprenyl-6-methoxyphenol + S-Adenosyl-L-homocysteine (R08769, EC 2.1.1.222). Catalysed by 2-polyprenyl-6-hydroxyphenyl methylase / 3-demethylubiquinone-9 3-methyltransferase: ubiG (Rsl_1114).
6) 2-Polyprenyl-6-methoxyphenol => 2-Methoxy-6-all-trans-polyprenyl-1,4-benzoquinol. 2-Polyprenyl-6-methoxyphenol + Oxygen <=> 2-Methoxy-6-all-trans-polyprenyl-1,4-benzoquinol + H2O (R12658, EC 1.14.13.-). Catalysed by 2-octaprenyl-6-methoxyphenol hydroxylase: ubiH (Rsl_977).
7) 2-Methoxy-6-all-trans-polyprenyl-1,4-benzoquinol => 5-Methoxy-2-methyl-3-(all-trans-polyprenyl)benzene-1,4-diol. S-Adenosyl-L-methionine + 2-Methoxy-6-all-trans-polyprenyl-1,4-benzoquinol <=> S-Adenosyl-L-homocysteine + 5-Methoxy-2-methyl-3-(all-trans-polyprenyl)benzene-1,4-diol (R09737, EC 2.1.1.201). Catalysed by demethylmenaquinone methyltransferase / 2-methoxy-6-polyprenyl-1,4-benzoquinol methylase: ubiE (Rsl_1199).
8) 5-Methoxy-2-methyl-3-(all-trans-polyprenyl)benzene-1,4-diol => 3-Demethylubiquinol. 5-Methoxy-2-methyl-3-(all-trans-polyprenyl)benzene-1,4-diol + Reduced acceptor + Oxygen <=> 3-Demethylubiquinol + Acceptor + H2O (R12067, EC 1.14.99.60). Catalysed by 3-demethoxyubiquinol 3-hydroxylase: coq7 (Rsl_284).
9) 3-Demethylubiquinol => Ubiquinol. S-Adenosyl-L-methionine + 3-Demethylubiquinol <=> S-Adenosyl-L-homocysteine + Ubiquinol (R12657, EC 2.1.1.64). Catalysed by 2-polyprenyl-6-hydroxyphenyl methylase / 3-demethylubiquinone-9 3-methyltransferase: ubiG.

## Reaction sequence 5 (genes listed for only part of it)
1) L-Glutamate => L-Glutamyl-tRNA(Glu). tRNA(Glu) + L-Glutamate + ATP <=> L-Glutamyl-tRNA(Glu) + Diphosphate + AMP (R05578, EC 6.1.1.17). Catalysed by glutamyl-tRNA synthetase: gltX2 (Rsl_1115), gltX1 (Rsl_525).
2) L-Glutamyl-tRNA(Glu) => (S)-4-Amino-5-oxopentanoate. Reaction R04109. No gene is listed for this step.
3) (S)-4-Amino-5-oxopentanoate => 5-Aminolevulinate. Reaction R02272. No gene is listed for this step.
4) 5-Aminolevulinate => Porphobilinogen. 2 5-Aminolevulinate <=> Porphobilinogen + 2 H2O (R00036, EC 4.2.1.24). Catalysed by porphobilinogen synthase: hemB (Rsl_918).
5) Porphobilinogen => Hydroxymethylbilane. 4 Porphobilinogen + H2O <=> Hydroxymethylbilane + 4 Ammonia (R00084, EC 2.5.1.61). Catalysed by hydroxymethylbilane synthase: hemC (Rsl_873).
6) Hydroxymethylbilane => Uroporphyrinogen III. Reaction R03165. No gene is listed for this step.
7) Uroporphyrinogen III => Coproporphyrinogen III. Uroporphyrinogen III <=> Coproporphyrinogen III + 4 CO2 (R03197, EC 4.1.1.37). Catalysed by uroporphyrinogen decarboxylase: hemE (Rsl_1567).
8) Coproporphyrinogen III => Protoporphyrinogen IX. Coproporphyrinogen III + Oxygen <=> Protoporphyrinogen IX + 2 CO2 + 2 H2O (R03220, EC 1.3.3.3). Catalysed by coproporphyrinogen III oxidase: hemF (Rsl_1561).
9) Protoporphyrinogen IX => Protoporphyrin. Protoporphyrinogen IX + 3 Acceptor <=> Protoporphyrin + 3 Reduced acceptor (R12605, EC 1.3.99.-). Catalysed by protoporphyrinogen IX oxidase: Rsl_1565.
10) Protoporphyrin => Heme. Protoporphyrin + Fe2+ <=> Heme + 2 H+ (R00310, EC 4.98.1.1). Catalysed by protoporphyrin/coproporphyrin ferrochelatase: hemH (Rsl_1566).

## Reaction sequence 6 (genes listed for only part of it)
1) Tetrahydrofolate => 5,10-Methylenetetrahydrofolate. 5,10-Methylenetetrahydrofolate + Glycine + H2O <=> Tetrahydrofolate + L-Serine (R00945, EC 2.1.2.1). Catalysed by glycine hydroxymethyltransferase: glyA (Rsl_1320).
2) 5,10-Methylenetetrahydrofolate <=> 5,10-Methenyltetrahydrofolate. 5,10-Methylenetetrahydrofolate + NADP+ <=> 5,10-Methenyltetrahydrofolate + NADPH (R01220, EC 1.5.1.5). Catalysed by methylenetetrahydrofolate dehydrogenase (NADP+) / methenyltetrahydrofolate cyclohydrolase: folD (Rsl_740).
3) 5,10-Methenyltetrahydrofolate <=> 10-Formyltetrahydrofolate. 5,10-Methenyltetrahydrofolate + H2O <=> 10-Formyltetrahydrofolate + H+ (R01655, EC 3.5.4.9). Catalysed by methylenetetrahydrofolate dehydrogenase (NADP+) / methenyltetrahydrofolate cyclohydrolase: folD.
4) 10-Formyltetrahydrofolate => Tetrahydrofolate. Reaction R00943. No gene is listed for this step.

## Reaction sequence 7 (genes listed for only part of it)
1) IMP => N6-(1,2-Dicarboxyethyl)-AMP. Reaction R01135. No gene is listed for this step.
2) N6-(1,2-Dicarboxyethyl)-AMP => AMP. Reaction R01083. No gene is listed for this step.
3) AMP => ADP. ATP + AMP <=> 2 ADP (R00127, EC 2.7.4.3). Catalysed by adenylate kinase: adk (Rsl_1141).
4) ADP => ATP. ATP + NDP <=> ADP + Nucleoside triphosphate (R00331, EC 2.7.4.6). Catalysed by nucleoside-diphosphate kinase: ndk.

## Further reactions
* Demethylmenaquinol => Menaquinol. Demethylmenaquinol + S-Adenosyl-L-methionine <=> Menaquinol + S-Adenosyl-L-homocysteine (R09736, EC 2.1.1.163). Catalysed by demethylmenaquinone methyltransferase / 2-methoxy-6-polyprenyl-1,4-benzoquinol methylase: ubiE.
* Coproporphyrin III => Fe-coproporphyrin III. Fe-coproporphyrin III + 2 H+ <=> Coproporphyrin III + Fe2+ (R11329, EC 4.99.1.9). Catalysed by protoporphyrin/coproporphyrin ferrochelatase: hemH.
* Glycine => 5-Aminolevulinate. Succinyl-CoA + Glycine <=> 5-Aminolevulinate + CoA + CO2 (R00830, EC 2.3.1.37). Catalysed by 5-aminolevulinate synthase: hemA (Rsl_1486).
* Dihydropteroate => Dihydrofolate. ATP + Dihydropteroate + L-Glutamate <=> ADP + Orthophosphate + Dihydrofolate (R02237, EC 6.3.2.12, 6.3.2.17). Catalysed by dihydrofolate synthase / folylpolyglutamate synthase: folC (Rsl_791).
* L-Valine <=> 3-Methyl-2-oxobutanoic acid. L-Valine + 2-Oxoglutarate <=> 3-Methyl-2-oxobutanoic acid + L-Glutamate (R01214, EC 2.6.1.42). Catalysed by branched-chain amino acid aminotransferase: ilvE (Rsl_691).
* Dephospho-CoA => CoA. ATP + Dephospho-CoA <=> ADP + CoA (R00130, EC 2.7.1.24). Catalysed by dephospho-CoA kinase: coaE (Rsl_1284).
* Heme => Heme O. Heme + H2O + trans,trans-Farnesyl diphosphate <=> Heme O + Diphosphate (R07411, EC 2.5.1.141). Catalysed by heme o synthase: cyoB (Rsl_552).
* Heme O => Heme A. Heme O + H2O + 2 Acceptor <=> Heme A + 2 Reduced acceptor (R07412, EC 1.17.99.9). Catalysed by heme a synthase: coxW (Rsl_404).
* GTP => 7,8-Dihydroneopterin 3'-triphosphate. GTP + H2O <=> 7,8-Dihydroneopterin 3'-triphosphate + Formate (R00424, EC 3.5.4.16). Catalysed by GTP cyclohydrolase IA: folE (Rsl_618).
* 7,8-Dihydroneopterin 3'-triphosphate => 6-Pyruvoyltetrahydropterin. 7,8-Dihydroneopterin 3'-triphosphate <=> 6-Pyruvoyltetrahydropterin + Triphosphate (R04286, EC 4.2.3.12). Catalysed by 6-pyruvoyltetrahydropterin/6-carboxytetrahydropterin synthase: Rsl_270.
* NAD+ => NADP+. ATP + NAD+ <=> ADP + NADP+ (R00104, EC 2.7.1.23). Catalysed by NAD+ kinase: ppnK (Rsl_713).
* Tetrahydrofolate <=> THF-L-glutamate. ATP + Tetrahydrofolate + L-Glutamate <=> ADP + Orthophosphate + THF-L-glutamate (R00942, EC 6.3.2.17). Catalysed by dihydrofolate synthase / folylpolyglutamate synthase: folC.
* Enzyme N6-(dihydrolipoyl)lysine <=> Enzyme N6-(lipoyl)lysine. Enzyme N6-(dihydrolipoyl)lysine + NAD+ <=> Enzyme N6-(lipoyl)lysine + NADH + H+ (R07618, EC 1.8.1.4). Catalysed by dihydrolipoyl dehydrogenase: lpdA1 (Rsl_1414), lpdA2 (Rsl_888).
* L-Cysteine => [Enzyme]-S-sulfanylcysteine. [Enzyme]-cysteine + L-Cysteine <=> [Enzyme]-S-sulfanylcysteine + L-Alanine (R07460, EC 2.8.1.7). Catalysed by cysteine desulfurase: spl1 (Rsl_842), iscS (Rsl_843).
* THF-polyglutamate <=> THF-polyglutamate. ATP + THF-polyglutamate(n) + L-Glutamate <=> ADP + Orthophosphate + THF-polyglutamate(n+1) (R04241, EC 6.3.2.17). Catalysed by dihydrofolate synthase / folylpolyglutamate synthase: folC.

The pathway described above: Biosynthesis of cofactors - Rickettsia slovaca 13-B
KEGG pathway rsv01240
Class: Pathway map

## Modules complete in this genome
* Pyrimidine ribonucleotide biosynthesis, UMP => UDP/UTP,CDP/CTP (M00052)
* Lipoic acid biosynthesis, plants and bacteria, octanoyl-ACP => dihydrolipoyl-E2/H (M00881)
